Phenylalanine metabolism in Staphylococcus aureus M1
Subsystem of AGORA2 Staphylococcus aureus M1, a genome-scale metabolic model of Staphylococcus aureus M1, version 2.01. It holds 11 reactions and 11 genes.

- D-Erythrose 4-phosphate + H2O + Phosphoenolpyruvate → 2-Dehydro-3-deoxy-D-arabino-heptonate 7-phosphate + phosphate in the cytosol. 3-deoxy-D-arabino-heptulosonate 7-phosphate synthetase (EC 4.1.2.15), encoded by unknown gene and BN843_RS09185 and unknown gene.
- 2-Dehydro-3-deoxy-D-arabino-heptonate 7-phosphate → 3-Dehydroquinate + phosphate in the cytosol. 3-dehydroquinate synthase (EC 4.2.3.4), encoded by BN843_RS07380.
- 3-Dehydroquinate → 3-Dehydroshikimate + H2O in the cytosol. 3-dehydroquinate dehydratase, irreversible (EC 4.2.1.10), encoded by BN843_RS04240.
- 3-Dehydroshikimate + H+ + NADPH ⇌ NADP+ + Shikimate in the cytosol. shikimate dehydrogenase (EC 1.1.1.25), encoded by BN843_RS08425.
- ATP + Shikimate → ADP + H+ + Shikimate 5-phosphate in the cytosol. shikimate kinase (EC 2.7.1.71), encoded by 1305598.3.1526_1.peg.
- Phosphoenolpyruvate + Shikimate 5-phosphate ⇌ 5-O-(1-Carboxyvinyl)-3-phosphoshikimate + phosphate in the cytosol. 3-phosphoshikimate 1-carboxyvinyltransferase (EC 2.5.1.19), encoded by 1305598.3.1384_6.peg.
- 5-O-(1-Carboxyvinyl)-3-phosphoshikimate → chorismate + phosphate in the cytosol. chorismate synthase (EC 4.2.3.5), encoded by 1305598.3.1386_9.peg.
- chorismate → Prephenate in the cytosol. chorismate mutase (EC 5.4.99.5), encoded by 1305598.3.1723_10.peg.
- L-Arogenate + Oxaloacetate ⇌ L-aspartate + Prephenate in the cytosol. L-arogenate:2-oxoglutarate aminotransferase (EC 2.6.1.57), encoded by 1305598.3.1925_21.peg or 1305598.3.712_17.peg.
- H+ + Prephenate → CO2 + H2O + keto-phenylpyruvate in the cytosol. prephenate dehydratase (EC 4.2.1.51), encoded by 1305598.3.1904_13.peg.
- 2-Oxoglutarate + L-phenylalanine ⇌ L-glutamate + keto-phenylpyruvate in the cytosol. Phenylalanine Transaminase (EC 2.6.1.1, 2.6.1.42, 2.6.1.5, 2.6.1.57, 2.6.1.58, 2.6.1.9), encoded by 1305598.3.1925_21.peg or 1305598.3.712_17.peg.